One subsystem of EMBL GEMs Bhargavaea cecembensis B C2, a genome-scale metabolic model of Bhargavaea cecembensis B C2: 74 reactions and 12 genes.
The model file names no subsystems; reactions are grouped by the subsystem or pathway that their identifiers have in BiGG, VMH, KEGG or MetaCyc, so a group may be only a fragment of its pathway.

reaction | equation | compartment | EC | gene rule | PMID
2-acyl-glycerophospho-ethanolamine acyltransferase (n-C14:1) | 2-Acyl-sn-glycero-3-phosphoethanolamine (n-C14:1) + ATP + Tetradecenoate (n-C14:1) → AMP + Phosphatidylethanolamine (ditetradec-7-enoyl, n-C14:1) + Diphosphate | cytosol | - | - | -
Acyl-(acyl carrier protein):phosphate acyltransferase (C12:0) | Dodecanoyl-ACP (n-C12:0ACP) + H+ + Phosphate → Acyl carrier protein + Dodecanoly-phosphate (n-C12:0) | cytosol | - | WP_040228081.1 | -
Acyl-phosphate:glycerol-3-phosphate acyltransferase (C12:0) | Dodecanoly-phosphate (n-C12:0) + Glycerol 3-phosphate → 1-dodecanoyl-sn-glycerol 3-phosphate + H+ + Phosphate | cytosol | - | WP_040228618.1 | -
1-tetradecanoyl-sn-glycerol 3-phosphate O-acyltransferase (n-C12:0) | 1-dodecanoyl-sn-glycerol 3-phosphate + Dodecanoyl-ACP (n-C12:0ACP) → Acyl carrier protein + 1,2-didodecanoyl-sn-glycerol 3-phosphate | cytosol | 2.3.1.51 | WP_040228565.1 | -
CDP-diacylglycerol synthetase (n-C12:0) | CTP + H+ + 1,2-didodecanoyl-sn-glycerol 3-phosphate → CDP-1,2-didodecanoylglycerol + Diphosphate | cytosol | 2.7.7.41 | WP_040229158.1 | -
Phosphatidylserine syntase (n-C12:0) | CDP-1,2-didodecanoylglycerol + L-Serine → CMP + H+ + Phosphatidylserine (didodecanoyl, n-C12:0) | cytosol | 2.7.8.8 | - | -
Phosphatidylserine decarboxylase (n-C12:0) | H+ + Phosphatidylserine (didodecanoyl, n-C12:0) → CO2 + Phosphatidylethanolamine (didodecanoyl, n-C12:0) | cytosol | 4.1.1.65 | - | -
Acyl-(acyl carrier protein):phosphate acyltransferase (C14:0) | H+ + Myristoyl-ACP (n-C14:0ACP) + Phosphate → Acyl carrier protein + Tetradecanoyl-phosphate (n-C14:0) | cytosol | - | WP_040228081.1 | -
Acyl-phosphate:glycerol-3-phosphate acyltransferase (C14:0) | Glycerol 3-phosphate + Tetradecanoyl-phosphate (n-C14:0) → 1-tetradecanoyl-sn-glycerol 3-phosphate + H+ + Phosphate | cytosol | - | WP_040228618.1 | -
1-tetradecanoyl-sn-glycerol 3-phosphate O-acyltransferase (n-C14:0) | 1-tetradecanoyl-sn-glycerol 3-phosphate + Myristoyl-ACP (n-C14:0ACP) → Acyl carrier protein + 1,2-ditetradecanoyl-sn-glycerol 3-phosphate | cytosol | 2.3.1.51 | WP_040228565.1 | -
CDP-diacylglycerol synthetase (n-C14:0) | CTP + H+ + 1,2-ditetradecanoyl-sn-glycerol 3-phosphate → CDP-1,2-ditetradecanoylglycerol + Diphosphate | cytosol | 2.7.7.41 | WP_040229158.1 | -
Phosphatidylserine syntase (n-C14:0) | CDP-1,2-ditetradecanoylglycerol + L-Serine → CMP + H+ + Phosphatidylserine (ditetradecanoyl, n-C14:0) | cytosol | - | - | -
Phosphatidylserine decarboxylase (n-C14:0) | H+ + Phosphatidylserine (ditetradecanoyl, n-C14:0) → CO2 + Phosphatidylethanolamine (ditetradecanoyl, n-C14:0) | cytosol | - | - | -
Acyl-(acyl carrier protein):phosphate acyltransferase (C16:0) | H+ + Palmitoyl-ACP (n-C16:0ACP) + Phosphate → Acyl carrier protein + Hexadecanoyl-phosphate (n-C16:0) | cytosol | - | WP_040228081.1 | -
Acyl-phosphate:glycerol-3-phosphate acyltransferase (C16:0) | Glycerol 3-phosphate + Hexadecanoyl-phosphate (n-C16:0) → 1-hexadecanoyl-sn-glycerol 3-phosphate + H+ + Phosphate | cytosol | - | WP_040228618.1 | -
1-hexadecanoyl-sn-glycerol 3-phosphate O-acyltransferase (n-C16:0) | 1-hexadecanoyl-sn-glycerol 3-phosphate + Palmitoyl-ACP (n-C16:0ACP) → Acyl carrier protein + 1,2-dihexadecanoyl-sn-glycerol 3-phosphate | cytosol | 2.3.1.51 | WP_040228300.1 or WP_040228565.1 | -
CDP-diacylglycerol synthetase (n-C16:0) | CTP + H+ + 1,2-dihexadecanoyl-sn-glycerol 3-phosphate → CDP-1,2-dihexadecanoylglycerol + Diphosphate | cytosol | 2.7.7.41 | WP_040229158.1 | -
Phosphatidylserine syntase (n-C16:0) | CDP-1,2-dihexadecanoylglycerol + L-Serine → CMP + H+ + Phosphatidylserine (dihexadecanoyl, n-C16:0) | cytosol | 2.7.8.8 | - | -
Phosphatidylserine decarboxylase (n-C16:0) | H+ + Phosphatidylserine (dihexadecanoyl, n-C16:0) → CO2 + Phosphatidylethanolamine (dihexadecanoyl, n-C16:0) | cytosol | 4.1.1.65 | - | -
Acyl-(acyl carrier protein):phosphate acyltransferase (C16:1) | H+ + Cis-hexadec-9-enoyl-[acyl-carrier protein] (n-C16:1) + Phosphate → Acyl carrier protein + Hexadecanoyl-phosphate (n-C16:1) | cytosol | - | WP_040228081.1 | -
Acyl-phosphate:glycerol-3-phosphate acyltransferase (C16:1) | Glycerol 3-phosphate + Hexadecanoyl-phosphate (n-C16:1) → 1-hexadec-9-enoyl-sn-glycerol 3-phosphate + H+ + Phosphate | cytosol | - | WP_040228618.1 | -
1-hexadec-7-enoyl-sn-glycerol 3-phosphate O-acyltransferase (n-C16:1) | 1-hexadec-9-enoyl-sn-glycerol 3-phosphate + Cis-hexadec-9-enoyl-[acyl-carrier protein] (n-C16:1) → Acyl carrier protein + 1,2-dihexadec-9-enoyl-sn-glycerol 3-phosphate | cytosol | 2.3.1.51 | WP_040228300.1 or WP_040228565.1 | -
CDP-diacylglycerol synthetase (n-C16:1) | CTP + H+ + 1,2-dihexadec-9-enoyl-sn-glycerol 3-phosphate → CDP-1,2-dihexadec-9-enoylglycerol + Diphosphate | cytosol | 2.7.7.41 | WP_040229158.1 | -
Phosphatidylglycerol synthase (n-C16:1) | CDP-1,2-dihexadec-9-enoylglycerol + Glycerol 3-phosphate → CMP + H+ + Phosphatidylglycerophosphate (dihexadec-9-enoyl, n-C16:1) | cytosol | 2.7.8.5 | - | -
Phosphatidylglycerol phosphate phosphatase (n-C16:1) | H2O + Phosphatidylglycerophosphate (dihexadec-9-enoyl, n-C16:1) → Phosphatidylglycerol (dihexadec-9-enoyl, n-C16:1) + Phosphate | cytosol | 3.1.3.27 | - | -
Acyl-(acyl carrier protein):phosphate acyltransferase (C18:0) | H+ + Octadecanoyl-ACP (n-C18:0ACP) + Phosphate → Acyl carrier protein + Octadecanoyl-phosphate (n-C18:0) | cytosol | - | WP_040228081.1 | -
Acyl-phosphate:glycerol-3-phosphate acyltransferase (C18:0) | Glycerol 3-phosphate + Octadecanoyl-phosphate (n-C18:0) → 1-octadecanoyl-sn-glycerol 3-phosphate + H+ + Phosphate | cytosol | - | WP_040228618.1 | -
1-octadecanoyl-sn-glycerol 3-phosphate O-acyltransferase (n-C18:0) | 1-octadecanoyl-sn-glycerol 3-phosphate + Octadecanoyl-ACP (n-C18:0ACP) → Acyl carrier protein + 1,2-dioctadecanoyl-sn-glycerol 3-phosphate | cytosol | 2.3.1.51 | WP_040228300.1 or WP_040228565.1 | -
CDP-diacylglycerol synthetase (n-C18:0) | CTP + H+ + 1,2-dioctadecanoyl-sn-glycerol 3-phosphate → CDP-1,2-dioctadecanoylglycerol + Diphosphate | cytosol | 2.7.7.41 | WP_040229158.1 | -
Phosphatidylserine syntase (n-C18:0) | CDP-1,2-dioctadecanoylglycerol + L-Serine → CMP + H+ + Phosphatidylserine (dioctadecanoyl, n-C18:0) | cytosol | 2.7.8.8 | - | -
Phosphatidylserine decarboxylase (n-C18:0) | H+ + Phosphatidylserine (dioctadecanoyl, n-C18:0) → CO2 + Phosphatidylethanolamine (dioctadecanoyl, n-C18:0) | cytosol | 4.1.1.65 | - | -
Acyl-(acyl carrier protein):phosphate acyltransferase (C18:1) | H+ + Cis-octadec-11-enoyl-[acyl-carrier protein] (n-C18:1) + Phosphate → Acyl carrier protein + Octadecanoyl-phosphate (n-C18:1) | cytosol | - | WP_040228081.1 | -
Acyl-phosphate:glycerol-3-phosphate acyltransferase (C18:1) | Glycerol 3-phosphate + Octadecanoyl-phosphate (n-C18:1) → 1-octadec-11-enoyl-sn-glycerol 3-phosphate + H+ + Phosphate | cytosol | - | WP_040228618.1 | -
1-octadec-7-enoyl-sn-glycerol 3-phosphate O-acyltransferase (n-C18:1) | 1-octadec-11-enoyl-sn-glycerol 3-phosphate + Cis-octadec-11-enoyl-[acyl-carrier protein] (n-C18:1) → Acyl carrier protein + 1,2-dioctadec-11-enoyl-sn-glycerol 3-phosphate | cytosol | 2.3.1.51 | WP_040228300.1 or WP_040228565.1 | -
CDP-diacylglycerol synthetase (n-C18:1) | CTP + H+ + 1,2-dioctadec-11-enoyl-sn-glycerol 3-phosphate → CDP-1,2-dioctadec-11-enoylglycerol + Diphosphate | cytosol | 2.7.7.41 | WP_040229158.1 | -
Phosphatidylserine syntase (n-C18:1) | CDP-1,2-dioctadec-11-enoylglycerol + L-Serine → CMP + H+ + Phosphatidylserine (dioctadec-11-enoyl, n-C18:1) | cytosol | 2.7.8.8 | - | -
Phosphatidylserine decarboxylase (n-C18:1) | H+ + Phosphatidylserine (dioctadec-11-enoyl, n-C18:1) → CO2 + Phosphatidylethanolamine (dioctadec-11-enoyl, n-C18:1) | cytosol | 4.1.1.65 | - | -
Lysophospholipase L2 (2-acylglycerophosphotidate, n-C16:1) | 2-hexadec-9-enoyl-sn-glycerol 3-phosphate + H2O → Glycerol 3-phosphate + 2 H+ + Hexadecenoate (n-C16:1) | cytosol | - | - | -
Glycerol-3-phosphate acyltransferase (C12:0) | Dodecanoyl-ACP (n-C12:0ACP) + Glycerol 3-phosphate → 1-dodecanoyl-sn-glycerol 3-phosphate + Acyl carrier protein | cytosol | 2.3.1.15 | WP_040228081.1 | -
Glycerol-3-phosphate acyltransferase (C14:0) | Glycerol 3-phosphate + Myristoyl-ACP (n-C14:0ACP) → 1-tetradecanoyl-sn-glycerol 3-phosphate + Acyl carrier protein | cytosol | 2.3.1.15 | WP_040228081.1 | -
Glycerol-3-phosphate acyltransferase (C16:0) | Glycerol 3-phosphate + Palmitoyl-ACP (n-C16:0ACP) → 1-hexadecanoyl-sn-glycerol 3-phosphate + Acyl carrier protein | cytosol | 2.3.1.15 | WP_040228081.1 or WP_040228618.1 | -
Glycerol-3-phosphate acyltransferase (C16:1) | Glycerol 3-phosphate + Cis-hexadec-9-enoyl-[acyl-carrier protein] (n-C16:1) → 1-hexadec-9-enoyl-sn-glycerol 3-phosphate + Acyl carrier protein | cytosol | 2.3.1.15 | WP_040228081.1 or WP_040228618.1 | -
Glycerol-3-phosphate acyltransferase (C18:0) | Glycerol 3-phosphate + Octadecanoyl-ACP (n-C18:0ACP) → 1-octadecanoyl-sn-glycerol 3-phosphate + Acyl carrier protein | cytosol | 2.3.1.15 | WP_040228081.1 or WP_040228618.1 | -
Glycerol-3-phosphate acyltransferase (C18:1) | Glycerol 3-phosphate + Cis-octadec-11-enoyl-[acyl-carrier protein] (n-C18:1) → 1-octadec-11-enoyl-sn-glycerol 3-phosphate + Acyl carrier protein | cytosol | 2.3.1.15 | WP_040228081.1 or WP_040228618.1 | -
Glycerol-3-phosphate dehydrogenase (NAD) | Glycerol 3-phosphate + NAD+ ⇌ Dihydroxyacetone phosphate + H+ + NADH | cytosol | 1.1.1.94 | WP_040227001.1 or WP_082194254.1 | -
Glycerol 3 phosphate dehydrogenase  menaquinone 7 | Glycerol 3-phosphate + Menaquinone 7 → Dihydroxyacetone phosphate + Menaquinol 7 | cytosol | - | WP_040227185.1 | -
2-acyl-glycerophospho-ethanolamine acyltransferase (n-C16:1) | 2-Acyl-sn-glycero-3-phosphoethanolamine (n-C16:1) + ATP + Hexadecenoate (n-C16:1) → AMP + Phosphatidylethanolamine (dihexadec-9enoyl, n-C16:1) + Diphosphate | cytosol | - | - | -
Lysophospholipase L2 (2-acylglycerophosphotidate, n-C18:0) | 2-octadecanoyl-sn-glycerol 3-phosphate + H2O → Glycerol 3-phosphate + 2 H+ + Octadecanoate (n-C18:0) | cytosol | 3.1.1.5 | - | -
Lysophospholipase L2 (2-acylglycerophosphotidate, n-C18:1) | 2-octadec-11-enoyl-sn-glycerol 3-phosphate + H2O → Glycerol 3-phosphate + 2 H+ + Octadecenoate (n-C18:1) | cytosol | - | - | -
Lysophospholipase L2 (2-acylglycerophosphoethanolamine, n-C18:0) | 2-Acyl-sn-glycero-3-phosphoethanolamine (n-C18:0) + H2O → Sn-Glycero-3-phosphoethanolamine + H+ + Octadecanoate (n-C18:0) | cytosol | 3.1.1.5 | - | -
Glycerophosphodiester phosphodiesterase (Glycerophosphoethanolamine) | Sn-Glycero-3-phosphoethanolamine + H2O → Ethanolamine + Glycerol 3-phosphate + H+ | cytosol | 3.1.4.46 | WP_040227264.1 or WP_040227427.1 or WP_040227933.1 or WP_040228684.1 | -
Lysophospholipase L2 (2-acylglycerophosphoethanolamine, n-C18:1) | 2-Acyl-sn-glycero-3-phosphoethanolamine (n-C18:1) + H2O → Sn-Glycero-3-phosphoethanolamine + H+ + Octadecenoate (n-C18:1) | cytosol | - | - | -
Lysophospholipase L2 (2-acylglycerophosphoglycerol, n-C16:1) | 2-Acyl-sn-glycero-3-phosphoglycerol (n-C16:1) + H2O → Glycerophosphoglycerol + H+ + Hexadecenoate (n-C16:1) | cytosol | - | - | -
Glycerophosphodiester phosphodiesterase (Glycerophosphoglycerol) | Glycerophosphoglycerol + H2O → Glycerol + Glycerol 3-phosphate + H+ | cytosol | 3.1.4.46 | WP_040227264.1 or WP_040227427.1 or WP_040227933.1 or WP_040228684.1 | -
Phospholipase A1 (phosphatidate, n-C16:1) (periplasm) | H2O + 1,2-dihexadec-9-enoyl-sn-glycerol 3-phosphate → 2-hexadec-9-enoyl-sn-glycerol 3-phosphate + Hexadecenoate (n-C16:1) | periplasm | - | - | -
Phospholipase A1 (phosphatidate, n-C18:0) (periplasm) | H2O + 1,2-dioctadecanoyl-sn-glycerol 3-phosphate → 2-octadecanoyl-sn-glycerol 3-phosphate + Octadecanoate (n-C18:0) | periplasm | 3.1.1.32 | - | -
Phospholipase A1 (phosphatidate, n-C18:1) (periplasm) | H2O + 1,2-dioctadec-11-enoyl-sn-glycerol 3-phosphate → 2-octadec-11-enoyl-sn-glycerol 3-phosphate + Octadecenoate (n-C18:1) | periplasm | - | - | -
Phospholipase A1 (phosphatidylethanolamine, n-C14:1) (periplasm) | H2O + Phosphatidylethanolamine (ditetradec-7-enoyl, n-C14:1) → 2-Acyl-sn-glycero-3-phosphoethanolamine (n-C14:1) + H+ + Tetradecenoate (n-C14:1) | periplasm | - | - | -
Phospholipase A1 (phosphatidylethanolamine, n-C16:1) (periplasm) | H2O + Phosphatidylethanolamine (dihexadec-9enoyl, n-C16:1) → 2-Acyl-sn-glycero-3-phosphoethanolamine (n-C16:1) + H+ + Hexadecenoate (n-C16:1) | periplasm | - | - | -
Phospholipase A1 (phosphatidylethanolamine, n-C18:0) (periplasm) | H2O + Phosphatidylethanolamine (dioctadecanoyl, n-C18:0) → 2-Acyl-sn-glycero-3-phosphoethanolamine (n-C18:0) + H+ + Octadecanoate (n-C18:0) | periplasm | 3.1.1.32 | - | -
Phospholipase A1 (phosphatidylethanolamine, n-C18:1) (periplasm) | H2O + Phosphatidylethanolamine (dioctadec-11-enoyl, n-C18:1) → 2-Acyl-sn-glycero-3-phosphoethanolamine (n-C18:1) + H+ + Octadecenoate (n-C18:1) | periplasm | - | - | -
Phospholipase A1 (phosphatidylglycerol, n-C16:1) (periplasm) | H2O + Phosphatidylglycerol (dihexadec-9-enoyl, n-C16:1) → 2-Acyl-sn-glycero-3-phosphoglycerol (n-C16:1) + H+ + Hexadecenoate (n-C16:1) | periplasm | - | - | -
Phospholipase A2 (phosphatidate, n-C12:0) (periplasm) | H2O + 1,2-didodecanoyl-sn-glycerol 3-phosphate → 1-dodecanoyl-sn-glycerol 3-phosphate + Dodecanoate (n-C12:0) + H+ | periplasm | 3.1.1.4 | - | -
Lysophospholipase L1 (2-acylglycerophosphotidate, n-C12:0) (periplasm) | 1-dodecanoyl-sn-glycerol 3-phosphate + H2O → Dodecanoate (n-C12:0) + Glycerol 3-phosphate + H+ | periplasm | 3.1.1.5 | - | -
Phospholipase A2 (phosphatidate, n-C14:0) (periplasm) | H2O + 1,2-ditetradecanoyl-sn-glycerol 3-phosphate → 1-tetradecanoyl-sn-glycerol 3-phosphate + H+ + Tetradecanoate (n-C14:0) | periplasm | 3.1.1.4 | - | -
Lysophospholipase L1 (2-acylglycerophosphotidate, n-C14:0) (periplasm) | 1-tetradecanoyl-sn-glycerol 3-phosphate + H2O → Glycerol 3-phosphate + H+ + Tetradecanoate (n-C14:0) | periplasm | 3.1.1.5 | - | -
Phospholipase A2 (phosphatidate, n-C16:0) (periplasm) | H2O + 1,2-dihexadecanoyl-sn-glycerol 3-phosphate → 1-hexadecanoyl-sn-glycerol 3-phosphate + H+ + Hexadecanoate (n-C16:0) | periplasm | 3.1.1.4 | - | -
Lysophospholipase L1 (2-acylglycerophosphotidate, n-C16:0) (periplasm) | 1-hexadecanoyl-sn-glycerol 3-phosphate + H2O → Glycerol 3-phosphate + H+ + Hexadecanoate (n-C16:0) | periplasm | 3.1.1.5 | - | -
Phospholipase A2 (phosphatidylethanolamine, n-C12:0) (periplasm) | H2O + Phosphatidylethanolamine (didodecanoyl, n-C12:0) → 1-Acyl-sn-glycero-3-phosphoethanolamine (n-C12:0) + Dodecanoate (n-C12:0) + H+ | periplasm | - | - | -
Lysophospholipase L1 (2-acylglycerophosphoethanolamine, n-C12:0) (periplasm) | 1-Acyl-sn-glycero-3-phosphoethanolamine (n-C12:0) + H2O → Dodecanoate (n-C12:0) + Sn-Glycero-3-phosphoethanolamine + H+ | periplasm | - | - | -
Phospholipase A2 (phosphatidylethanolamine, n-C14:0) (periplasm) | H2O + Phosphatidylethanolamine (ditetradecanoyl, n-C14:0) → 1-Acyl-sn-glycero-3-phosphoethanolamine (n-C14:0) + H+ + Tetradecanoate (n-C14:0) | periplasm | - | - | -
Lysophospholipase L1 (2-acylglycerophosphoethanolamine, n-C14:0) (periplasm) | 1-Acyl-sn-glycero-3-phosphoethanolamine (n-C14:0) + H2O → Sn-Glycero-3-phosphoethanolamine + H+ + Tetradecanoate (n-C14:0) | periplasm | - | - | -
Phospholipase A2 (phosphatidylethanolamine, n-C16:0) (periplasm) | H2O + Phosphatidylethanolamine (dihexadecanoyl, n-C16:0) → 1-Acyl-sn-glycero-3-phosphoethanolamine (n-C16:0) + H+ + Hexadecanoate (n-C16:0) | periplasm | - | - | -
Lysophospholipase L1 (2-acylglycerophosphoethanolamine, n-C16:0) (periplasm) | 1-Acyl-sn-glycero-3-phosphoethanolamine (n-C16:0) + H2O → Sn-Glycero-3-phosphoethanolamine + H+ + Hexadecanoate (n-C16:0) | periplasm | - | - | -

Subsystem: Glycerophospholipid metabolism